One subsystem of blankName (saracardoso/Metabolic_Models), a genome-scale metabolic model of Homo sapiens: 63 reactions and 99 genes.

1. MAR06632, EC 1.1.1.300
   NADP+ + retinol => H+ + NADPH + retinal  (endoplasmic reticulum)
   Genes: RDH11 or DHRS9 or RDH8 or RDH10 or RDH12 or DHRS3
   KEGG R08379; MetaNetX MNXR103440 Closed in the default model.

2. MAR06647, EC 1.2.1.36
   H2O + NAD+ + retinal => 2 H+ + NADH + retinoate  (endoplasmic reticulum)
   Genes: ALDH1A2 or ALDH1A1
   Rhea 16178, 16177; KEGG R02123; MetaNetX MNXR103412 Closed in the default model.

3. MAR06658, EC 1.14.14.1
   H+ + NADPH + O2 + retinoate => 18-hydroxy-all-trans-retinoate + H2O + NADP+  (endoplasmic reticulum)
   Genes: CYP3A43 or CYP2D6 or CYP3A5 or CYP2C18 or CYP2E1 or CYP2J2 or CYP19A1 or CYP1B1 or CYP2C9 or CYP2C8 or CYP1A1 or CYP1A2 or CYP4B1 or CYP2U1 or CYP3A4 or CYP3A7 or CYP2C19 or CYP2S1 or CYP4F11 or CYP4Z1 or CYP4F12 or CYP4X1 or CYP4F8 or CYP2B6 or CYP2F1 or CYP2A13 or CYP2A7 or CYP2A6
   Evidence: PMID 12091498, 10823918
   KEGG R08390; MetaNetX MNXR103585

4. MAR06660
   9-cis-retinoate <=> retinoate  (endoplasmic reticulum)
   Evidence: PMID 9647871
   MetaNetX MNXR103714

5. MAR06662
   13-cis-retinoate <=> retinoate  (endoplasmic reticulum)
   Evidence: PMID 9647871
   MetaNetX MNXR103424

6. MAR06701, EC 1.14.-.-
   H+ + NADPH + O2 + retinoate => 4-hydroxy-all-trans-retinoate + H2O + NADP+  (endoplasmic reticulum)
   Genes: CYP26A1
   KEGG R08392

7. MAR06703, EC 1.14.-.-
   4-hydroxy-all-trans-retinoate + H+ + NADPH + O2 => 4-oxo-all-trans-retinoate + 2 H2O + NADP+  (endoplasmic reticulum)
   Genes: CYP26B1

8. MAR08713, EC 2.4.1.17
   retinoate + UDP-glucuronate => retinoyl-glucuronide + UDP  (endoplasmic reticulum)
   Genes: UGT1A1 or UGT1A8 or UGT1A10
   KEGG R02902; MetaNetX MNXR105100

9. MAR06649, EC 1.14.14.1
   H+ + NADPH + O2 + retinal => 4-OH-retinal + H2O + NADP+  (endoplasmic reticulum)
   Genes: CYP1A2
   Evidence: PMID 9647871
   MetaNetX MNXR103570

10. MAR06650
   retinal => 9-cis-retinal  (endoplasmic reticulum)
   Genes: RBP2 or RBP1
   Evidence: PMID 9647871
   MetaNetX MNXR103423

11. MAR06652, EC 1.2.1.36
   9-cis-retinal + H2O + NAD+ => 9-cis-retinoate + 2 H+ + NADH  (endoplasmic reticulum)
   Genes: ALDH1A2 or ALDH1A1
   Evidence: PMID 11007799, 11279029, 10559215
   Rhea 42087, 42084; MetaNetX MNXR103565 Closed in the default model.

12. MAR06665, EC 1.14.-.-
   9-cis-retinoate + NADPH + O2 => 4-oxo-9-cis-retinoate + H+ + H2O + NADP+  (endoplasmic reticulum)
   Genes: CYP26B1
   Evidence: PMID 12091498, 10823918
   MetaNetX MNXR103583

13. MAR06669, EC 2.4.1.17
   4-oxo-9-cis-retinoate + UDP-glucuronate => 4-oxo-9-cis-retinoyl-beta-glucuronide + UDP  (endoplasmic reticulum)
   Genes: UGT2B10 or UGT2A3 or UGT2B28 or UGT3A1 or UGT2B4 or UGT1A6 or UGT3A2 or UGT2B7 or UGT2A1 or UGT2B15 or UGT2B17 or UGT2B11 or UGT1A5 or UGT1A9 or UGT1A1 or UGT1A8 or UGT1A10 or UGT1A3 or UGT1A7 or UGT1A4
   Evidence: PMID 8295481
   MetaNetX MNXR103628

14. MAR06654, EC 1.14.14.1
   9-cis-retinal + H+ + NADPH + O2 => 4-OH-9-cis-retinal + H2O + NADP+  (endoplasmic reticulum)
   Genes: CYP1A2
   Evidence: PMID 9647871
   MetaNetX MNXR103568

15. MAR06656, EC 1.14.14.1
   4-OH-9-cis-retinal + H+ + NADPH + O2 => 4-oxo-9-cis-retinal + 2 H2O + NADP+  (endoplasmic reticulum)
   Genes: CYP1A2

16. MAR06673
   13-cis-retinal <=> retinal  (endoplasmic reticulum)
   Evidence: PMID 9647871
   MetaNetX MNXR103713

17. MAR06633, EC 1.1.1.1, 1.1.1.105
   NAD+ + retinol => H+ + NADH + retinal  (endoplasmic reticulum)
   Genes: HSD17B6 or RDH5 or ADHFE1 or SDR16C5 or ADH6 or ADH1A or ADH7 or ADH1B or ADH5 or ADH4 or ADH1C
   KEGG R02124; MetaNetX MNXR103439

18. MAR06636, EC 3.1.1.1, 3.1.1.3
   H2O + retinyl-ester => H+ + retinol + fatty acid pool  (cytosol)
   Genes: PNPLA4 or LIPE or PNPLA3 or LIPG or AADAC or DAGLA or RBP4 or CES5A or DAGLB or LIPC or CEL or CES3 or CES2 or PNLIP or PNPLA2 or LIPF or PNLIPRP1 or CES1 or PNLIPRP3 or PNLIPRP2 Closed in the default model.

19. MAR06630, EC 1.1.1.300
   NADP+ + retinol => H+ + NADPH + retinal  (cytosol)
   Genes: RDH11 or DHRS9 or RDH8 or RDH10 or RDH12 or DHRS3
   KEGG R08379; MetaNetX MNXR103440 Closed in the default model.

20. MAR06646, EC 1.2.1.36
   H2O + NAD+ + retinal => 2 H+ + NADH + retinoate  (cytosol)
   Genes: ALDH1A2 or ALDH1A1
   Rhea 16178, 16177; KEGG R02123; MetaNetX MNXR103412 Closed in the default model.

21. MAR06657, EC 1.14.14.1
   H+ + NADPH + O2 + retinoate => 18-hydroxy-all-trans-retinoate + H2O + NADP+  (cytosol)
   Genes: CYP3A43 or CYP2D6 or CYP3A5 or CYP2C18 or CYP2E1 or CYP2J2 or CYP19A1 or CYP1B1 or CYP2C9 or CYP2C8 or CYP1A1 or CYP1A2 or CYP4B1 or CYP2U1 or CYP3A4 or CYP3A7 or CYP2C19 or CYP2S1 or CYP4F11 or CYP4Z1 or CYP4F12 or CYP4X1 or CYP4F8 or CYP2B6 or CYP2F1 or CYP2A13 or CYP2A7 or CYP2A6
   Evidence: PMID 12091498, 10823918
   KEGG R08390; MetaNetX MNXR103585

22. MAR06659
   9-cis-retinoate <=> retinoate  (cytosol)
   Evidence: PMID 9647871
   MetaNetX MNXR103714

23. MAR06661
   13-cis-retinoate <=> retinoate  (cytosol)
   Genes: GSTM1
   Evidence: PMID 9647871

24. MAR06700, EC 1.14.-.-
   H+ + NADPH + O2 + retinoate => 4-hydroxy-all-trans-retinoate + H2O + NADP+  (cytosol)
   Genes: CYP26A1
   KEGG R08392

25. MAR06702, EC 1.14.-.-
   4-hydroxy-all-trans-retinoate + H+ + NADPH + O2 => 4-oxo-all-trans-retinoate + 2 H2O + NADP+  (cytosol)
   Genes: CYP26B1

26. MAR08698
   2 H+ + NADPH + retinoate => H2O + NADP+ + retinal  (cytosol)
   MetaNetX MNXR103413 Closed in the default model.

27. MAR06648, EC 1.14.14.1
   H+ + NADPH + O2 + retinal => 4-OH-retinal + H2O + NADP+  (cytosol)
   Genes: CYP1A2
   Evidence: PMID 9647871
   MetaNetX MNXR103569

28. MAR06651
   retinal => 11-cis-retinal  (cytosol)
   Genes: RBP2 or RBP1
   KEGG R02126; MetaNetX MNXR103422

29. MAR06638, EC 1.1.1.105
   11-cis-retinal + H+ + NADH => 11-cis-retinol + NAD+  (cytosol)
   Genes: HSD17B6 or RDH5 or RDH16 or RLBP1 or DHRS4 or SDR16C5 or DHRS4L2 or RBP3
   Rhea 42063, 42060; KEGG R03048; MetaNetX MNXR107910 Closed in the default model.

30. MAR08711
   11-cis-retinol <=> retinol  (cytosol)
   KEGG R02369; MetaNetX MNXR104002

31. MAR06631, EC 1.1.1.1, 1.1.1.105
   NAD+ + retinol => H+ + NADH + retinal  (cytosol)
   Genes: HSD17B6 or RDH5 or ADHFE1 or SDR16C5 or ADH6 or ADH1A or ADH7 or ADH1B or ADH5 or ADH4 or ADH1C
   KEGG R02124; MetaNetX MNXR103439 Closed in the default model.

32. MAR06690
   APE + H+ + H2O <=> PE-LD pool + retinal  (cytosol)

33. MAR06691
   A2PE-H2 + H2O <=> APE + H+ + retinal  (cytosol)

34. MAR06634, EC 1.14.-.-
   NADPH + O2 + retinol => 4-oxoretinol + H+ + H2O + NADP+  (cytosol)
   Genes: CYP26A1

35. MAR06641, EC 1.14.-.-
   H+ + NADPH + O2 + retinol => 4-hydroxyvitamin A1 + H2O + NADP+  (cytosol)
   Genes: CYP26B1
   Evidence: PMID 9581846
   MetaNetX MNXR103582

36. MAR06643
   retinol => 9-cis-retinol  (cytosol)
   Genes: RBP2 or RBP1

37. MAR06645
   retinol => 13-cis-retinol  (cytosol)
   Genes: RBP2 or RBP1 Closed in the default model.

38. MAR08709, EC 1.1.1.105
   11-cis-retinal + H+ + NADPH => 11-cis-retinol + NADP+  (cytosol)
   Genes: HSD17B6 or RDH5 or RDH16 or RLBP1 or DHRS4 or SDR16C5 or DHRS4L2 or RBP3
   Rhea 54915, 54912; KEGG R08380; MetaNetX MNXR96890 Closed in the default model.

39. MAR08700
   H+ + NADPH + O2 + retinoate => 4-hydroxyretinoic acid + H2O + NADP+  (cytosol)
   Genes: CYP2J2 or CYP2C9 or CYP2C8
   KEGG R08392; MetaNetX MNXR103421 Closed in the default model.

40. MAR06637, EC 3.1.1.64
   H2O + retinyl-ester => 11-cis-retinol + H+ + fatty acid pool  (cytosol)
   Genes: RPE65
   KEGG R08388; MetaNetX MNXR111933 Closed in the default model.

41. MAR06642, EC 1.14.-.-
   H+ + NADPH + O2 + retinol => 4-hydroxyvitamin A1 + H2O + NADP+  (endoplasmic reticulum)
   Genes: CYP26B1
   Evidence: PMID 9581846
   MetaNetX MNXR103582

42. MAR06644, EC 1.1.1.105
   9-cis-retinal + H+ + NADH => 9-cis-retinol + NAD+  (cytosol)
   Genes: HSD17B6 or RDH5 or RDH16 or RLBP1 or DHRS4 or SDR16C5 or DHRS4L2 or RBP3
   Rhea 42055, 42052; KEGG R08382 Closed in the default model.

43. MAR06653, EC 1.14.14.1
   9-cis-retinal + H+ + NADPH + O2 => 4-OH-9-cis-retinal + H2O + NADP+  (cytosol)
   Genes: CYP1A2
   Evidence: PMID 9647871
   MetaNetX MNXR103567 Closed in the default model.

44. MAR06655, EC 1.14.14.1
   4-OH-9-cis-retinal + H+ + NADPH + O2 => 4-oxo-9-cis-retinal + 2 H2O + NADP+  (cytosol)
   Genes: CYP1A2

45. MAR06664, EC 1.14.-.-
   9-cis-retinoate + NADPH + O2 => 4-oxo-9-cis-retinoate + H+ + H2O + NADP+  (cytosol)
   Genes: CYP26B1
   Evidence: PMID 12091498, 10823918
   MetaNetX MNXR103583

46. MAR06668, EC 2.4.1.17
   4-oxo-9-cis-retinoate + UDP-glucuronate <=> 4-oxo-9-cis-retinoyl-beta-glucuronide + UDP  (cytosol)
   Genes: UGT2B10 or UGT2A3 or UGT2B28 or UGT3A1 or UGT2B4 or UGT1A6 or UGT3A2 or UGT2B7 or UGT2A1 or UGT2B15 or UGT2B17 or UGT2B11 or UGT1A5 or UGT1A9 or UGT1A1 or UGT1A8 or UGT1A10 or UGT1A3 or UGT1A7 or UGT1A4
   Evidence: PMID 8295481

47. MAR06672
   13-cis-retinal => retinal  (cytosol)
   Evidence: PMID 9647871
   MetaNetX MNXR103713 Closed in the default model.

48. MAR06674, EC 1.2.1.36
   13-cis-retinal + H2O + NAD+ => 2 H+ + NADH + retinoate  (endoplasmic reticulum)
   Genes: ALDH1A2 or ALDH1A1
   Evidence: PMID 10559215
   MetaNetX MNXR103783 Closed in the default model.

49. MAR06675, EC 1.2.1.36
   13-cis-retinal + H2O + NAD+ => 13-cis-retinoate + 2 H+ + NADH  (cytosol)
   Genes: ALDH1A2 or ALDH1A1
   Evidence: PMID 10559215, 11007799
   MetaNetX MNXR103414 Closed in the default model.

50. MAR06679, EC 2.4.1.17
   13-cis-retinoate + UDP-glucuronate => 13-cis-retinoyl-glucuronide + UDP  (cytosol)
   Genes: UGT2B10 or UGT2A3 or UGT2B28 or UGT3A1 or UGT2B4 or UGT1A6 or UGT3A2 or UGT2B7 or UGT2A1 or UGT2B15 or UGT2B17 or UGT2B11 or UGT1A5 or UGT1A9 or UGT1A1 or UGT1A8 or UGT1A10 or UGT1A3 or UGT1A7 or UGT1A4
   Evidence: PMID 10702251

51. MAR06687, EC 1.14.-.-
   13-cis-retinoate + H+ + NADPH + O2 => 5,8-epoxy-13-cis-retinoate + H2O + NADP+  (cytosol)
   Genes: CYP26B1
   Evidence: PMID 11221542
   MetaNetX MNXR103639

52. MAR08699
   13-cis-retinal + H2O + NADP+ <=> 13-cis-retinoate + 2 H+ + NADPH  (cytosol)
   MetaNetX MNXR103415

53. MAR06676, EC 1.2.1.36
   13-cis-retinal + H2O + NAD+ <=> 13-cis-retinoate + 2 H+ + NADH  (endoplasmic reticulum)
   Genes: ALDH1A2 or ALDH1A1
   Evidence: PMID 10559215, 11007799
   MetaNetX MNXR103414

54. MAR06680, EC 2.4.1.17
   13-cis-retinoate + UDP-glucuronate => 13-cis-retinoyl-beta-D-glucuronide + UDP  (endoplasmic reticulum)
   Genes: UGT2B10 or UGT2A3 or UGT2B28 or UGT3A1 or UGT2B4 or UGT1A6 or UGT3A2 or UGT2B7 or UGT2A1 or UGT2B15 or UGT2B17 or UGT2B11 or UGT1A5 or UGT1A9 or UGT1A1 or UGT1A8 or UGT1A10 or UGT1A3 or UGT1A7 or UGT1A4
   Evidence: PMID 10702251

55. MAR06682, EC 1.14.-.-
   13-cis-retinoate + H+ + NADPH + O2 => 4-oxo-13-cis-retinoate + H2O + NADP+  (endoplasmic reticulum)
   Genes: CYP26B1
   Evidence: PMID 12091498, 10823918
   MetaNetX MNXR103584

56. MAR08717, EC 2.4.1.17
   13-cis-retinoate + UDP-glucuronate => 13-cis-retinoyl-glucuronide + UDP  (endoplasmic reticulum)
   Genes: UGT1A1 or UGT1A8 or UGT1A10
   MetaNetX MNXR105101 Closed in the default model.

57. MAR06677, EC 1.14.-.-
   13-cis-retinal + H+ + NADPH + O2 => 4-OH-13-cis-retinal + H2O + NADP+  (cytosol)
   Genes: CYP26A1
   Evidence: PMID 9647871
   MetaNetX MNXR103566

58. MAR06678, EC 1.14.-.-
   13-cis-retinal + H+ + NADPH + O2 => 4-OH-13-cis-retinal + H2O + NADP+  (endoplasmic reticulum)
   Genes: CYP26A1
   Evidence: PMID 9647871
   MetaNetX MNXR103566

59. MAR06692
   A2PE-H2 + FAD <=> A2PE + FADH2  (cytosol)

60. MAR06693
   A2PE + H2O <=> H+ + N-retinylidene-N-retinylethanolamine + phosphatidate-LD-PE pool  (cytosol)

61. MAR08697, EC 3.1.6.14
   beta-carotene + O2 => 2 retinal  (cytosol)
   Genes: BCO1
   KEGG R00032; MetaNetX MNXR96222

62. MAR08702
   9-cis-retinal => retinal  (cytosol)
   MetaNetX MNXR103423 Closed in the default model.

63. MAR08710, EC 1.1.1.315
   13-cis-retinal + H+ + NADH => 13-cis-retinol + NAD+  (cytosol)
   Genes: RDH5
   Rhea 42059, 42056; MetaNetX MNXR103443 Closed in the default model.

Genes: RDH11, DHRS9, RDH8, RDH10, RDH12, DHRS3, HSD17B6, RDH5, ADHFE1, SDR16C5, ADH6, ADH1A, ADH7, ADH1B, ADH5, ADH4, ADH1C, CYP26A1, PNPLA4, LIPE, PNPLA3, LIPG, AADAC, DAGLA, RBP4, CES5A, DAGLB, LIPC, CEL, CES3, CES2, PNLIP, PNPLA2, LIPF, PNLIPRP1, CES1, PNLIPRP3, PNLIPRP2, RPE65, RDH16, RLBP1, DHRS4, DHRS4L2, RBP3, CYP26B1, RBP2, RBP1, ALDH1A2, ALDH1A1, CYP1A2, CYP3A43, CYP2D6, CYP3A5, CYP2C18, CYP2E1, CYP2J2, CYP19A1, CYP1B1, CYP2C9, CYP2C8, CYP1A1, CYP4B1, CYP2U1, CYP3A4, CYP3A7, CYP2C19, CYP2S1, CYP4F11, CYP4Z1, CYP4F12, CYP4X1, CYP4F8, CYP2B6, CYP2F1, CYP2A13, CYP2A7, CYP2A6, GSTM1, UGT2B10, UGT2A3, UGT2B28, UGT3A1, UGT2B4, UGT1A6, UGT3A2, UGT2B7, UGT2A1, UGT2B15, UGT2B17, UGT2B11, UGT1A5, UGT1A9, UGT1A1, UGT1A8, UGT1A10, UGT1A3, UGT1A7, UGT1A4, BCO1

Subsystem: Retinol metabolism